GCA_009680455.1 (dienerlab/2026_strain_course): L-leucine degradation I
Organism: an organism or community that the file does not name
4 reactions and 3 genes.

1. L-Leucine:2-oxoglutarate aminotransferase (rxn00806_c0), EC 2.6.1.42
   2-Oxoglutarate + L-Leucine ⇌ L-Glutamate + 4MOP  (cytosol)
   Genes: WKRD01000008_1_55
   KEGG R01090; MetaNetX MNXR96229

2. L-Valine:2-oxoglutarate aminotransferase (rxn00903_c0), EC 2.6.1.42
   2-Oxoglutarate + L-Valine ⇌ L-Glutamate + 3-Methyl-2-oxobutanoate  (cytosol)
   Genes: WKRD01000008_1_55
   KEGG R01214; MetaNetX MNXR96230

3. L-Isoleucine:2-oxoglutarate aminotransferase (rxn01575_c0), EC 2.6.1.42
   2-Oxoglutarate + L-Isoleucine ⇌ L-Glutamate + 3MOP  (cytosol)
   Genes: WKRD01000008_1_55
   KEGG R02199; MetaNetX MNXR96228

4. 3-Methylcrotonoyl-CoA:carbon-dioxide ligase (ADP-forming) (rxn02889_c0), EC 6.4.1.4
   ATP + H2CO3 + Dimethylacryloyl-CoA → Phosphate + H+ + ADP + 3-Methylglutaconyl-CoA  (cytosol)
   Genes: WKRD01000005_1_60 and WKRD01000006_1_12
   KEGG R04138; MetaNetX MNXR101411